Valine, leucine and isoleucine biosynthesis in Marinomonas mediterranea (strain ATCC 700492 / JCM 21426 / NBRC 103028 / MMB-1)
Subsystem of Path2Models BMID000000140467, a genome-scale metabolic model of Marinomonas mediterranea (strain ATCC 700492 / JCM 21426 / NBRC 103028 / MMB-1). It holds 24 reactions and 22 genes.
The model assigns no subsystems; reactions are grouped by the KEGG pathway of their KEGG reaction, so a group may be only a fragment of its pathway. Arrows are two-way because the pipeline did not curate directions.

1. R03898 (MNXR15483_i), EC 4.2.1.35
   H2O + citraconate(2-) <=> D-erythro-3-methylmalate(2-)  (intracellular)
   Genes: Marme_2275 or Marme_2276

2. (2R,3S)-3-methylmalate:NAD+ oxidoreductase (MNXR14719_i), EC 1.1.1.85, 1.1.1.n5
   NADH(2-) + CO(2) + 2-oxobutanoate <=> D-erythro-3-methylmalate(2-) + NAD(+)  (intracellular)
   Genes: Marme_2274

3. 3-Isopropylmalate:NAD+ oxidoreductase (MNXR3132_i), EC 1.1.1.85
   H(+) + NADH(2-) + (2S)-2-isopropyl-3-oxosuccinate(2-) <=> NAD(+) + (2R,3S)-3-isopropylmalate(2-)  (intracellular)
   Genes: Marme_2274 or MetaCyc_GCPW_2328_MONOMER

4. 3-Isopropylmalate hydro-lyase (MNXR3133_i), EC 4.2.1.33
   (2R,3S)-3-isopropylmalate(2-) <=> 2-isopropylmaleate(2-) + H2O  (intracellular)
   Genes: Marme_2275 or Marme_2276 or MetaCyc_GCPW_2329_MONOMER or MetaCyc_GCPW_2330_MONOMER

5. 2-Isopropylmalate hydro-lyase (MNXR3134_i), EC 4.2.1.33
   (2S)-2-isopropylmalate(2-) <=> 2-isopropylmaleate(2-) + H2O  (intracellular)
   Genes: Marme_2275 or Marme_2276 or MetaCyc_GCPW_2329_MONOMER or MetaCyc_GCPW_2330_MONOMER

6. L-leucine:NAD+ oxidoreductase (deaminating) (MNXR5732_i), EC 1.4.1.9
   H(+) + NADH(2-) + NH4(+) + 4-methyl-2-oxopentanoate <=> L-leucine zwitterion + H2O + NAD(+)  (intracellular)
   Genes: Marme_0212

7. L-Leucine:2-oxoglutarate aminotransferase (MNXR31792_i), EC 2.6.1.42, 2.6.1.6, 2.6.1.67
   4-methyl-2-oxopentanoate + L-glutamate <=> L-leucine zwitterion + 2-oxoglutarate  (intracellular)
   Genes: Marme_0212 or MetaCyc_GCPW_212_MONOMER

8. L-Valine:2-oxoglutarate aminotransferase (MNXR32586_i), EC 2.6.1.42, 2.6.1.6
   3-methyl-2-oxobutanoate + L-glutamate <=> L-valine zwitterion + 2-oxoglutarate  (intracellular)
   Genes: Marme_0212 or Marme_2297 or MetaCyc_GCPW_212_MONOMER

9. L-Isoleucine:2-oxoglutarate aminotransferase (MNXR31743_i), EC 2.6.1.42, 2.6.1.67
   2-oxoglutarate + L-isoleucine zwitterion <=> (S)-3-methyl-2-oxovalerate + L-glutamate  (intracellular)
   Genes: Marme_0212 or MetaCyc_GCPW_212_MONOMER

10. (R)-2,3-Dihydroxy-3-methylpentanoate hydro-lyase (MNXR1536_i), EC 4.2.1.9
   H2O + (S)-3-methyl-2-oxovalerate <=> (2R,3R)-2,3-dihydroxy-3-methylpentanoate  (intracellular)
   Genes: Marme_0717 or MetaCyc_GCPW_734_MONOMER

11. (R)-2,3-Dihydroxy-3-methylpentanoate:NADP+ oxidoreductase (isomerizing) (MNXR15892_i), EC 1.1.1.86
   H(+) + (R)-3-hydroxy-3-methyl-2-oxopentanoate + NADPH <=> (2R,3R)-2,3-dihydroxy-3-methylpentanoate + NADP(+)  (intracellular)
   Genes: Marme_2393

12. (R)-2,3-Dihydroxy-3-methylbutanoate:NADP+ oxidoreductase (isomerizing) (MNXR15675_i), EC 1.1.1.86
   H(+) + 3-hydroxy-3-methyl-2-oxobutanoate + NADPH <=> NADP(+) + 2,3-dihydroxy-3-methylbutanoate  (intracellular)
   Genes: Marme_2393

13. 2,3-Dihydroxy-3-methylbutanoate hydro-lyase (MNXR1535_i), EC 4.2.1.9
   2,3-dihydroxy-3-methylbutanoate <=> H2O + 3-methyl-2-oxobutanoate  (intracellular)
   Genes: Marme_0717 or MetaCyc_GCPW_734_MONOMER

14. acetyl-CoA:3-methyl-2-oxobutanoate C-acetyltransferase (thioester-hydrolysing, carboxymethyl-forming) (MNXR3135_i), EC 2.3.3.13, 4.1.3.12
   H2O + acetyl-CoA(4-) + 3-methyl-2-oxobutanoate <=> H(+) + CoA + (2S)-2-isopropylmalate(2-)  (intracellular)
   Genes: Marme_0270 or Marme_2057 or MetaCyc_GCPW_2110_MONOMER

15. L-Valine:pyruvate aminotransferase (MNXR5342_i), EC 2.6.1.66
   3-methyl-2-oxobutanoate + L-alanine zwitterion <=> L-valine zwitterion + pyruvate  (intracellular)
   Genes: Marme_2297 or Marme_0212

16. pyruvate:2-oxobutanoate acetaldehydetransferase (decarboxylating) (MNXR385_i), EC 2.2.1.6, 4.1.3.18
   H(+) + 2-oxobutanoate + pyruvate <=> (S)-2-hydroxy-2-ethyl-3-oxobutanoate + CO(2)  (intracellular)
   Genes: Marme_1197 or Marme_1198 or MetaCyc_GCPW_1229_MONOMER or MetaCyc_GCPW_839_MONOMER or MetaCyc_GCPW_1228_MONOMER

17. (S)-2-Aceto-2-hydroxybutanoate:NADP+ oxidoreductase (isomerizing) (MNXR15893_i), EC 1.1.1.86, 5.4.99.3
   (S)-2-hydroxy-2-ethyl-3-oxobutanoate <=> (R)-3-hydroxy-3-methyl-2-oxopentanoate  (intracellular)
   Genes: Marme_2393

18. pyruvate:pyruvate acetaldehydetransferase (decarboxylating) (MNXR392_i), EC 2.2.1.6, 4.1.3.18
   H(+) + 2 pyruvate <=> CO(2) + 2-acetyllactate  (intracellular)
   Genes: Marme_1197 or Marme_1198 or MetaCyc_GCPW_1229_MONOMER or MetaCyc_GCPW_839_MONOMER or MetaCyc_GCPW_1228_MONOMER

19. 2-Acetolactate methylmutase (MNXR6714_i), EC 1.1.1.86, 5.4.99.3
   3-hydroxy-3-methyl-2-oxobutanoate <=> 2-acetyllactate  (intracellular)
   Genes: Marme_2393

20. R01652 (MNXR3962_i), EC 1.1.1.85
   H(+) + (2S)-2-isopropyl-3-oxosuccinate(2-) <=> CO(2) + 4-methyl-2-oxopentanoate  (intracellular)
   Genes: Marme_2274

21. L-Valine:NAD+ oxidoreductase(deaminating) (MNXR14818_i), EC 1.4.1.23, 1.4.1.9
   H(+) + NADH(2-) + NH4(+) + 3-methyl-2-oxobutanoate <=> L-valine zwitterion + H2O + NAD(+)  (intracellular)
   Genes: Marme_0212 or Marme_2297

22. L-Isoleucine:NAD+ oxidoreductase(deaminating) (MNXR14982_i), EC 1.4.1.9
   H2O + L-isoleucine zwitterion + NAD(+) <=> H(+) + NADH(2-) + NH4(+) + (S)-3-methyl-2-oxovalerate  (intracellular)
   Genes: Marme_0212

23. L-threonine ammonia-lyase (2-oxobutanoate-forming) (MNXR5058_i), EC 4.3.1.19
   NH4(+) + 2-oxobutanoate <=> L-threonine zwitterion  (intracellular)
   Genes: Marme_3751 or MetaCyc_GCPW_3845_MONOMER

24. (R)-2-Methylmalate hydro-lyase (MNXR7636_i), EC 4.2.1.35
   H2O + citraconate(2-) <=> D-citramalate(2-)  (intracellular)
   Genes: Marme_2275 or Marme_2276

Genes: Marme_3751, MetaCyc_GCPW_3845_MONOMER, Marme_0212, Marme_2297, MetaCyc_GCPW_212_MONOMER, Marme_2275, Marme_2276, Marme_2274, Marme_2393, MetaCyc_GCPW_2329_MONOMER, MetaCyc_GCPW_2330_MONOMER, MetaCyc_GCPW_2328_MONOMER, Marme_0270, Marme_2057, MetaCyc_GCPW_2110_MONOMER, Marme_0717, MetaCyc_GCPW_734_MONOMER, Marme_1197, Marme_1198, MetaCyc_GCPW_1229_MONOMER, MetaCyc_GCPW_839_MONOMER, MetaCyc_GCPW_1228_MONOMER